One subsystem of AGORA2 Staphylococcus aureus subsp aureus NBRC 100910, a genome-scale metabolic model of Staphylococcus aureus subsp aureus NBRC 100910, version 2.01: 11 reactions and 1 gene.

1. Cobinamide adenyltransferase, EC 2.5.1.17
   ATP + Cobinamide + H+ <=> Adenosyl cobinamide + triphosphate(5-)  (cytosol)

2. Adenosyl cobinamide kinase, EC 2.7.1.156
   Adenosyl cobinamide + ATP => Adenosyl cobinamide phosphate + ADP + H+  (cytosol)

3. Adenosyl cobinamide phosphate guanyltransferase, EC 2.7.1.156
   Adenosyl cobinamide phosphate + GTP + H+ => Adenosine-GDP-cobinamide + Diphosphate  (cytosol)

4. Adenosylcobalamin 5-phosphate synthase, EC 3.1.3.73
   Adenosine-GDP-cobinamide + N1-(alpha-D-ribosyl)-5,6-dimethylbenzimidazole => Adenosylcobalamin + GMP + H+  (cytosol)

5. cob(I)alamin adenosyltransferase, EC 2.5.1.17
   ATP + Cob(I)alamin + H+ <=> Adenosylcobalamin + triphosphate(5-)  (cytosol)

6. Oxygen Independent coproporphyrinogen-III oxidase, EC 1.3.99.22
   2 S-Adenosyl-L-methionine + Coproporphyrinogen III => 2 CO2 + 2 5-Deoxyadenosine + 2 L-methionine + Protoporphyrinogen IX  (cytosol)

7. alpha-ribazole 5-phosphate phosphatase, EC 3.1.3.-
   N1-(5-Phospho-alpha-D-ribosyl)-5,6-dimethylbenzimidazole + H2O => phosphate + N1-(alpha-D-ribosyl)-5,6-dimethylbenzimidazole  (cytosol)

8. S adenosyl L methionine uroporphyrinogen III C methyltransferase
   S-Adenosyl-L-methionine + Uroporphyrinogen III <=> S-Adenosyl-L-homocysteine + H+ + Precorrin 1  (cytosol)
   Genes: SAUA01S_RS09670

9. S adenosyl L methionine precorrin 1 C methyltransferase
   S-Adenosyl-L-methionine + Precorrin 1 <=> S-Adenosyl-L-homocysteine + dihydrosirohydrochlorin  (cytosol)
   Genes: SAUA01S_RS09670

10. sirohydrochlorin dehydrogenase (NAD), EC 1.3.1.76, 2.1.1.107
   dihydrosirohydrochlorin + NAD+ => H+ + NADH + sirohydrochlorin  (cytosol)

11. sirohydrochlorin ferrochelatase, EC 2.1.1.107, 1.3.1.76, 4.99.1.4
   Fe2+ + sirohydrochlorin => 3 H+ + Siroheme  (cytosol)

Subsystem: Vitamin B12 metabolism